One subsystem of GCA_009680455.1 (dienerlab/2026_strain_course), a genome-scale metabolic model of an organism or community that the file does not name: 3 reactions and 1 gene.

1. ATP:D-fructose 6-phosphotransferase, EC 2.7.1.1, 2.7.1.2
   ATP + D-Fructose → H+ + ADP + D-fructose-6-phosphate  (cytosol)
   Genes: WKRD01000015_1_10

2. ATP:D-fructose 6-phosphotransferase, EC 2.7.1.1, 2.7.1.2
   ATP + D-Fructose → H+ + ADP + 6-O-phosphonato-beta-D-fructofuranose  (cytosol)
   Genes: WKRD01000015_1_10

3. ATP:D-fructose 6-phosphotransferase, EC 2.7.1.1, 2.7.1.2
   ATP + FRUCTOSE → H+ + ADP + 6-O-phosphonato-beta-D-fructofuranose  (cytosol)
   Genes: WKRD01000015_1_10

Subsystem: sucrose degradation I (sucrose phosphotransferase)